Vitamin A metabolism in Salmonella enterica subsp enterica serovar Newport str Levine 1
Subsystem of AGORA2 Salmonella enterica subsp enterica serovar Newport str Levine 1, a genome-scale metabolic model of Salmonella enterica subsp enterica serovar Newport str Levine 1, version 2.01. It holds 4 reactions and 10 genes.

- Nicotinamide adenine dinucleotide + All-trans-Retinol ⇌ proton + Nicotinamide adenine dinucleotide - reduced + All-trans-Retinal in the cytosol. Retinol Dehydrogenase (All-Trans) (EC 1.1.1.1, 1.1.1.105), encoded by SEENLE01_RS10835 or SEENLE01_RS21310 or SEENLE01_RS15970 or SEENLE01_RS11815 or WP_000864928.1 or WP_000152557.1.
- All-trans-Retinol ⇌ 11-cis-retinol in the cytosol. Retinol Isomerase (11-Cis) (EC 5.2.1.7), encoded by WP_001216335.1.
- Palmitoyl-CoA (n-C16:0CoA) + 11-cis-retinol ⇌ 11-Cis-Retinyl-Palmitate + Coenzyme A in the cytosol. Long-Chain-Alcohol O-Fatty-Acyltransferase (EC 2.3.1.75, 2.3.1.76, 2.3.1.135), encoded by WP_000086692.1 or SEENLE01_RS07615 or WP_000582925.1.
- Acyl coenzyme A + All-trans-Retinol ⇌ Retinyl Ester + Coenzyme A + proton in the cytosol. Acyl-CoA:retinol O-acyltransferase, encoded by WP_000086692.1 or SEENLE01_RS07615 or WP_000582925.1.

Genes: WP_000086692.1, SEENLE01_RS07615, WP_000582925.1, SEENLE01_RS10835, SEENLE01_RS21310, SEENLE01_RS15970, SEENLE01_RS11815, WP_000864928.1, WP_000152557.1, WP_001216335.1